One subsystem of AGORA 1.03 Acidaminococcus sp. D21, a genome-scale metabolic model of Acidaminococcus sp. D21: 12 reactions and 7 genes.

- 2-phosphonatoglycolate(3-) + Water -> glycolate + hydrogenphosphate in the cytosol. Phosphoglycolate Phosphatase (EC 3.1.3.18), encoded by 563191.3.peg.78.
- glycolate + O2 -> glyoxylate + Hydrogen peroxide in the cytosol. Glycolate oxidase (EC 1.1.3.15), encoded by 563191.3.peg.591.
- glyoxylate + Water + Nicotinamide adenine dinucleotide -> 2 proton + Nicotinamide adenine dinucleotide - reduced + oxalate(2-) in the cytosol. Glyoxylate Oxidase, encoded by 563191.3.peg.856.
- glycolate + Ubiquinone-8 -> glyoxylate + Ubiquinol-8 in the cytosol. Glycolate oxidase, encoded by 563191.3.peg.591.
- glycolate + Menaquinone 8 -> glyoxylate + Menaquinol 8 in the cytosol. Glycolate oxidase, encoded by 563191.3.peg.591.
- 2-Demethylmenaquinone 8 + glycolate -> 2-Demethylmenaquinol 8 + glyoxylate in the cytosol. Glycolate oxidase, encoded by 563191.3.peg.591.
- proton + L-tartrate -> carbon dioxide + D-glycerate in the cytosol. (R,R)-tartrate carboxy-lyase (D-glycerate-forming), irreversible, encoded by 563191.3.peg.1051.
- 2-Hydroxy-3-oxopropanoate + proton + Nicotinamide adenine dinucleotide - reduced <-> D-glycerate + Nicotinamide adenine dinucleotide in the cytosol. tartronate semialdehyde reductase (EC 1.1.1, 1.1.1.60), encoded by 563191.3.peg.584.
- L-tartrate -> Water + Oxaloacetate in the cytosol. L(+)-tartrate dehydratase (EC 4.2.1.32), encoded by 563191.3.peg.253 and 563191.3.peg.254.
- Nicotinamide adenine dinucleotide + L-tartrate <-> proton + Nicotinamide adenine dinucleotide - reduced + Oxaloglycolate in the cytosol. tartrate dehydrogenase (EC 1.1.1.93), encoded by 563191.3.peg.1051.
- Nicotinamide adenine dinucleotide + meso-Tartrate <-> proton + Nicotinamide adenine dinucleotide - reduced + Oxaloglycolate in the cytosol. meso-Tartaric acid:NAD+ oxidoreductase (EC 1.1.1.93), encoded by 563191.3.peg.1051.
- 2-Hydroxy-3-oxopropanoate + proton + Nicotinamide adenine dinucleotide phosphate - reduced -> D-glycerate + Nicotinamide adenine dinucleotide phosphate in the cytosol. tartronate semialdehyde reductase, NADP, encoded by 563191.3.peg.584.

Subsystem: Glyoxylate and dicarboxylate metabolism